Cardiolipin Biosynthesis CL(15:1(11Z)/16:0/16:1(11Z)/23:1(9Z)) (SMP0011169, PW012027)

Organism: Saccharomyces cerevisiae
Category: Metabolic

Summary
The biosynthesis of cardiolipin (CL) begins in the endoplasmic reticulum. Glycerone phosphate interacts with an NADPH resulting in the release of NADP and glycerol 3-phosphate. Glycerol 3-phosphate reacts with glycerol-3-phosphate O-acyltransferase resulting in the release of 1-acyl-sn-glycerol 3-phosphate (lysophosphatidic acid or LysoPA). The resulting compound reacts with an acyl-CoA via lysophosphatidate acyltransferase, resulting in the release of a phosphatidic acid (PA or 1,2-diacyl-sn-glycerol 3-phosphate). Phosphatidic acid is transported to the mitochondrial outer membrane. Once in, it gets transported into the mitochondrial inner membrane. The phosphatidic acid reacts with cytidine triphosphate through a phosphatidate cytidyltransferase resulting in the release of a CDP-diacylglycerol (CDP-DG). The resulting compound reacts with a glycerol 3-phosphate through a CDP-diacylglycerol-glycerol-3-phosphate 3-phosphatidyltransferase resulting in the release of cytidine monophosphate and phosphatidylglycerophosphate (PGP). PGP reacts with phosphatidylglycerophosphatase GEP4 resulting in the release of phosphatidylglycerol (PG). PG reacts with a CDP-DG through a cardiolipin synthase resulting in the release of CL and cytidine monophosphate. Cardiolipin remodelling begins with the removal of an acyl chain to form 1-monolysocardiolipin (1-MLCL) via the lipase Cld1p. This is followed by the enzyme Taz1p transferring an acyl chain from a phospholipid (e.g. phosphatidylcholine) to reform cardiolipin.

Proteins
Glycerol-3-phosphate O-acyltransferase 2 (GPT2, P36148); Glycerol-3-phosphate O-acyltransferase 1 (SCT1, P32784); acyl-CoA:lyso-phospholipid acyltransferase (ALE1, Q08548); Probable 1-acyl-sn-glycerol-3-phosphate acyltransferase (SLC1, P33333); Lipase 4 (TGL4, P36165); Lysophosphatidic acid:oleoyl-CoA acyltransferase 1 (LOA1, Q06508); Lipase 5 (TGL5, Q12043); CDP-diacylglycerol--glycerol-3-phosphate 3-phosphatidyltransferase (PGS1, P25578); Phosphatidate cytidylyltransferase, mitochondrial (TAM41, P53230); Phosphatidylglycerophosphatase GEP4, mitochondrial (GEP4, P38812); Protein UPS1, mitochondrial (UPS1, Q05776); Mitochondrial distribution and morphology protein 34 (MDM34, P53083); Phosphatidate cytidylyltransferase (CDS1, P38221); Mitochondrial distribution and morphology protein 35 (MDM35, O60200); Maintenance of mitochondrial morphology protein 1 (MMM1, P41800); Mitochondrial distribution and morphology protein 10 (MDM10, P18409); Mitochondrial distribution and morphology protein 12 (MDM12, Q92328); Cardiolipin synthase (CMP-forming) (CRD1, Q07560); lipase Cldp1 (CENPK1137D_3078, N1P9W4); transacylase Taz1p (CENPK1137D_1833, N1NWI7)

Metabolites
(2E)-Hexadecenoyl-CoA; 1-MLCL(0:0/16:0/16:0/16:0); 1-palmitoylglycerol 3-phosphate; 2-MLCL(16:0/16:0/16:0/0:0); CDP-DG(15:1(11Z)/16:0); CDP-DG(16:1(11Z)/23:1(9Z)); CL(15:1(11Z)/16:0/16:1(11Z)/23:1(9Z)); Coenzyme A; Cytidine monophosphate; Cytidine triphosphate; Glycerol 3-phosphate; Glycerone phosphate; Hydrogen Ion; NADP; NADPH; PA(15:1(11Z)/16:0); PG(15:1(11Z)/16:0); PGP(15:1(11Z)/16:0); Palmityl-CoA; Phosphate; Pyrophosphate; Water

Reactions and transport
1. Hydrogen Ion + Glycerone phosphate + NADPH => NADP + Glycerol 3-phosphate
2. (2E)-Hexadecenoyl-CoA + Glycerol 3-phosphate => Coenzyme A + 1-palmitoylglycerol 3-phosphate; enzyme: Glycerol-3-phosphate O-acyltransferase (GPT2, SCT1)
3. Palmityl-CoA + 1-palmitoylglycerol 3-phosphate => Coenzyme A + PA(15:1(11Z)/16:0); enzyme: oleoyl-CoA: lysophosphatidate acyltransferase (LOA1, ALE1, TGL4, SLC1, TGL5)
4. Transport: PA(15:1(11Z)/16:0) [Mitochondrial Outer Membrane] => PA(15:1(11Z)/16:0) [Inner Membrane]; transporter: Ups1/Mdm35p heterodimer (UPS1, MDM35)
5. Transport: PA(15:1(11Z)/16:0) [Endoplasmic Reticulum] => PA(15:1(11Z)/16:0) [Mitochondrial Outer Membrane]; transporter: ERMES COMPLEX (MMM1, MDM12, MDM10, MDM34)
6. PA(15:1(11Z)/16:0) + Cytidine triphosphate + Hydrogen Ion => CDP-DG(15:1(11Z)/16:0) + Pyrophosphate; enzyme: Phosphatidate cytidylyltransferase (CDS1, TAM41); EC 2.7.7.41
7. CDP-DG(15:1(11Z)/16:0) + Glycerol 3-phosphate => Cytidine monophosphate + Hydrogen Ion + PGP(15:1(11Z)/16:0); enzyme: CDP-diacylglycerol--glycerol-3-phosphate 3-phosphatidyltransferase (PGS1); EC 2.7.8.5
8. Water + PGP(15:1(11Z)/16:0) => PG(15:1(11Z)/16:0) + Phosphate; enzyme: Phosphatidylglycerophosphatase GEP4, mitochondrial (GEP4); EC 3.1.3.27
9. CDP-DG(16:1(11Z)/23:1(9Z)) + PG(15:1(11Z)/16:0) => Cytidine monophosphate + Hydrogen Ion + CL(15:1(11Z)/16:0/16:1(11Z)/23:1(9Z)); enzyme: Cardiolipin synthase (CMP-forming) (CRD1); EC 2.7.8.41
10. CL(15:1(11Z)/16:0/16:1(11Z)/23:1(9Z)) => CL(15:1(11Z)/16:0/16:1(11Z)/23:1(9Z)) (the change is not specified)
11. CL(15:1(11Z)/16:0/16:1(11Z)/23:1(9Z)) => 1-MLCL(0:0/16:0/16:0/16:0); enzyme: lipase Cldp1 (CENPK1137D_3078)
12. 1-MLCL(0:0/16:0/16:0/16:0) => 2-MLCL(16:0/16:0/16:0/0:0)
13. 2-MLCL(16:0/16:0/16:0/0:0) => 2-MLCL(16:0/16:0/16:0/0:0) (the change is not specified)
14. 2-MLCL(16:0/16:0/16:0/0:0) => CL(15:1(11Z)/16:0/16:1(11Z)/23:1(9Z)); enzyme: transacylase Taz1p (CENPK1137D_1833)